1235793.0 (lanl/friendlyNets): Starch and sucrose metabolism
Organism: Lachnospiraceae bacterium MD335
7 reactions and 11 genes.
The model file names no subsystems; reactions are grouped by the subsystem or pathway that their identifiers have in BiGG, VMH, KEGG or MetaCyc, so a group may be only a fragment of its pathway.

- Phosphate + Maltose <-> beta-D-Glucose 1-phosphate + D-Glucose in the cytosol. Maltose:phosphate 1-beta-D-glucosyltransferase (EC 2.4.1.8), encoded by EOS52714.1 or EOS43102.1.
- Maltose + Maltotetraose <-> D-Glucose + Maltopentaose in the cytosol. Amylomaltase (maltotetraose) (EC 2.4.1.25, 2.4.1.8, 3.2.1.20), encoded by EOS52719.1.
- Maltose + Maltopentaose <-> Maltohexaose + D-Glucose in the cytosol. Amylomaltase (maltopentaose) (EC 2.4.1.25, 2.4.1.8, 3.2.1.20), encoded by EOS52719.1.
- Maltose + Amylotriose <-> D-Glucose + Maltotetraose in the cytosol. Amylomaltase (maltotriose) (EC 2.4.1.25, 2.4.1.8, 3.2.1.20), encoded by EOS52719.1.
- Phosphate + CELB <-> D-Glucose + Glucose-1-phosphate in the cytosol. cellobiose:phosphate alpha-D-glucosyltransferase (EC 2.4.1.20), encoded by EOS45026.1.
- ATP + Glucose-1-phosphate -> ADPglucose + PPi in the cytosol. ATP:alpha-D-glucose-1-phosphate adenylyltransferase (EC 2.7.7.27), encoded by (EOS41689.1 or EOS41688.1 or EOS43162.1) and EOS43163.1.
- CELB + H2O -> 2 D-Glucose in the cytosol. cellobiose glucohydrolase (EC 3.2.1.21, 3.2.1.74), encoded by EOS53075.1 or EOS51552.1 or EOS52695.1.